One subsystem of 147207.0 (lanl/friendlyNets), a genome-scale metabolic model of Collinsella intestinalis: 7 reactions and 5 genes.
The model file names no subsystems; reactions are grouped by the subsystem or pathway that their identifiers have in BiGG, VMH, KEGG or MetaCyc, so a group may be only a fragment of its pathway.

1. UDP-N-acetylmuramoyl-L-alanyl-D-glutamyl-L-lysine:alanyl-D-alanine, EC 6.3.2.10
   Ala-Ala + UDP-N-acetylmuramoyl-L-alanyl-gamma-D-glutamyl-L-lysine + ATP -> ADP + Phosphate + H+ + UDPMurAc(oyl-L-Ala-D-gamma-Glu-L-Lys-D-Ala-D-Ala)  (cytosol)
   Genes: WP_270471537.1

2. UDPMurAc(oyl-L-Ala-D-gamma-Glu-L-Lys-D-Ala-D-Ala):undecaprenyl-phosphate phospho-N-acetylmuramoyl-pentapeptide-transferase, EC 2.7.8.13
   Undecaprenylphosphate + UDPMurAc(oyl-L-Ala-D-gamma-Glu-L-Lys-D-Ala-D-Ala) <-> MurAc(oyl-L-Ala-D-gamma-Glu-L-Lys-D-Ala-D-Ala)-diphospho- undecaprenol + UMP  (cytosol)
   Genes: WP_270471538.1

3. UDP-N-acetylmuramoyl-L-alanyl-gamma-D-glutamyl-meso-2,6-diaminopimeloyl-D-alanyl-D-alanine:undecaprenyl-phosphate phospho-N-acetylmuramoyl-pentapeptide-transferase, EC 2.7.8.13
   UDP-N-acetylmuramoyl-L-alanyl-D-glutamyl-6-carboxy-L-lysyl-D-alanyl- D-alanine + Undecaprenylphosphate <-> UMP + Undecaprenyl-diphospho-N-acetylmuramoyl-L-alanyl-D-glutamyl-meso-2-6-diaminopimeloyl-D-alanyl-D-alanine  (cytosol)
   Genes: WP_270471538.1

4. UDP-N-acetyl-D-glucosamine:undecaprenyl-diphospho-N-acetylmuramoyl-L-alanyl-gamma-D-glutamyl-meso-2,6-diaminopimeloyl-D-alanyl-D-alanine 4-beta-N-acetylglucosaminlytransferase, EC 2.4.1.227
   UDP-N-acetylglucosamine + Undecaprenyl-diphospho-N-acetylmuramoyl-L-alanyl-D-glutamyl-meso-2-6-diaminopimeloyl-D-alanyl-D-alanine <-> UDP + Undecaprenyl-diphospho-N-acetylmuramoyl--N-acetylglucosamine-L-ala-D-glu-meso-2-6-diaminopimeloyl-D-ala-D-ala  (cytosol)
   Genes: WP_270471541.1

5. UDP-N-acetyl-D-glucosamine:N-acetyl-alpha-D-muramyl(oyl-L-Ala-gamma-D-Glu-L-Lys-D-Ala-D-Ala)-diphosphoundecaprenol 4-beta-N-acetylglucosaminlytransferase, EC 2.4.1.227
   UDP-N-acetylglucosamine + MurAc(oyl-L-Ala-D-gamma-Glu-L-Lys-D-Ala-D-Ala)-diphospho- undecaprenol <-> UDP + Undecaprenyl-diphospho-N-acetylmuramoyl-(N-acetylglucosamine)-L-alanyl-gamma-D-glutamyl-L-lysyl-D-alanyl-D-alanine  (cytosol)
   Genes: WP_270471541.1

6. Undecaprenyl-diphospho-N-acetylmuramoyl-(N-acetylglucosamine)-L-alanyl-gamma-D-glutamyl-L-lysyl-D-alanyl-D-alanine:ammonia ligase (ADP-forming), EC 6.3.5.-
   Undecaprenyl-diphospho-N-acetylmuramoyl-(N-acetylglucosamine)-L-alanyl-gamma-D-glutamyl-L-lysyl-D-alanyl-D-alanine + ATP + NH3 -> Undecaprenyl-diphospho-N-acetylmuramoyl-(N-acetylglucosamine)-L-alanyl-D-isoglutaminyl-L-lysyl-D-alanyl-D-alanine + ADP + Phosphate + H+  (cytosol)
   Genes: WP_270472425.1

7. Undecaprenyl-diphosphate phosphohydrolase, EC 3.6.1.27
   H2O + Bactoprenyl diphosphate -> Phosphate + 2 H+ + Undecaprenylphosphate  (cytosol)
   Genes: WP_270472397.1

Genes: WP_270471541.1, WP_270471538.1, WP_270472425.1, WP_270471537.1, WP_270472397.1

Subsystem: Peptidoglycan biosynthesis